Methylglyoxal Metabolism in an organism or community that the file does not name
Subsystem of E. coli iJR904 (bioasp/meneco-pp), a genome-scale metabolic model of an organism or community that the file does not name. It holds 8 reactions.
The model file names no subsystems; reactions are grouped by the subsystem or pathway that their identifiers have in BiGG, VMH, KEGG or MetaCyc, so a group may be only a fragment of its pathway.

1. Aminoacetone:oxygen oxidoreductase(deaminating)(flavin-containing) (AACTOOR), EC 1.4.3.21, 1.4.3.4, 1.4.3.6
   Aminoacetone + H2O + O2 => Hydrogen peroxide + Methylglyoxal + Ammonium  (cytosol)

2. Aldose reductase (methylglyoxal) (ALR2), EC 1.1.1, 1.1.1.-
   H+ + Methylglyoxal + NADPH => Acetol cytosol + NADP+  (cytosol)

3. Glyoxalase III (GLYOX3), EC 4.2.1.130
   H2O + Methylglyoxal => H+ + lac-D  (cytosol)

4. D-Lactaldehyde:NAD+ 1-oxidoreductase (LALDO2x), EC 1.1.1.78, 1.1.1.79
   H+ + Methylglyoxal + NADH => lald-D + NAD+  (cytosol)

5. Lacaldehyde reductase (R-propane-1,2-diol forming) (LCARR), EC 1.1.1.77
   H+ + lald-D + NADH <=> NAD+ + (R)-Propane-1,2-diol  (cytosol)

6. Lactoylglutathione lyase (LGTHL), EC 4.4.1.5
   Reduced glutathione + Methylglyoxal => (R)-S-Lactoylglutathione  (cytosol)

7. Hydroxyacylglutathione hydrolase (GLYOX), EC 3.1.2.6
   H2O + (R)-S-Lactoylglutathione => Reduced glutathione + H+ + lac-D  (cytosol)

8. Methylglyoxal synthase (MGSA), EC 4.2.3.3
   Dihydroxyacetone phosphate => Methylglyoxal + Phosphate  (cytosol)